One subsystem of Agrobacterium tumefaciens str. C58 SEED model (ModelSEED/ProjectNotebooks), a genome-scale metabolic model of Agrobacterium fabrum str. C58: 16 reactions and 19 genes.

1. (S)-malate:NAD+ oxidoreductase, EC 1.1.1.37
   NAD + L-Malate <-> NADH + Oxaloacetate + H+  (cytosol)
   Genes: peg.1801

2. Citrate oxaloacetate-lyase ((pro-3S)-CH2COO- -> acetyl-CoA), EC 2.3.3.1
   H2O + Acetyl-CoA + Oxaloacetate -> CoA + H+ + Citrate  (cytosol)
   Genes: peg.1733 or peg.4789

3. citrate hydro-lyase, EC 4.2.1.3
   Citrate <-> Isocitrate  (cytosol)
   Genes: peg.1915 and peg.4497

4. Isocitrate:NADP+ oxidoreductase (decarboxylating), EC 1.1.1.42
   NADP + Isocitrate <-> NADPH + H+ + Oxalosuccinate  (cytosol)
   Genes: peg.229

5. Oxalosuccinate:NADP+ oxidoreductase (decarboxylating), EC 1.1.1.42
   H+ + Oxalosuccinate -> CO2 + 2-Oxoglutarate  (cytosol)
   Genes: peg.229

6. 2-Oxoglutarate:Thiamin diphosphate 2-oxidoreductase(decarboxylating, EC 1.2.4.2
   2-Oxoglutarate + TPP + H+ -> CO2 + 3-Carboxy-1-hydroxypropyl-ThPP  (cytosol)
   Genes: peg.1798

7. 3-Carboxy-1-hydroxypropyl-ThPP:lipoamde, EC 1.2.4.2
   Lipoamide + 3-Carboxy-1-hydroxypropyl-ThPP <-> TPP + S-Succinyldihydrolipoamide  (cytosol)
   Genes: peg.1798

8. succinyl-CoA:enzyme N6-(dihydrolipoyl)lysine S-succinyltransferase, EC 2.3.1.61
   Succinyl-CoA + Dihydrolipoamide <-> CoA + S-Succinyldihydrolipoamide  (cytosol)
   Genes: peg.1797

9. isocitrate hydro-lyase, EC 4.2.1.3
   Isocitrate <-> H2O + cis-Aconitate  (cytosol)
   Genes: peg.1915 or peg.4497

10. citrate hydro-lyase, EC 4.2.1.3
   Citrate <-> H2O + cis-Aconitate  (cytosol)
   Genes: peg.1915 or peg.4497

11. Citrate oxaloacetate-lyase ((pro-3S)-CH2COO- -->acetate), EC 4.1.3.6
   Citrate <-> Acetate + Oxaloacetate  (cytosol)
   Genes: peg.2077

12. (S)-Malate:(acceptor) oxidoreductase, EC 1.1.99.16
   FAD + L-Malate <-> Oxaloacetate + FADH2  (cytosol)
   Genes: peg.1174

13. (S)-Malate hydro-lyase, EC 4.2.1.2
   L-Malate <-> H2O + Fumarate  (cytosol)
   Genes: peg.2665

14. Succinate:(acceptor) oxidoreductase, EC 1.3.99.1
   FAD + Succinate <-> Fumarate + FADH2  (cytosol)
   Genes: peg.1804 and peg.1805 and peg.1806 and peg.1875

15. Succinate:CoA ligase (ADP-forming), EC 6.2.1.5
   ATP + CoA + Succinate <-> ADP + Phosphate + Succinyl-CoA  (cytosol)
   Genes: peg.1799 and peg.1800

16. Dihydrolipoamide:NAD+ oxidoreductase, EC 1.8.1.4
   NAD + Dihydrolipoamide <-> NADH + H+ + Lipoamide  (cytosol)
   Genes: peg.1794 or peg.1841

Subsystem: TCA Cycle